One subsystem of Model Exported from COBRA Toolbox (Rimmi-K/chkn26), a genome-scale metabolic model of an organism or community that the file does not name: 5 reactions and 6 genes.
The model file names no subsystems; reactions are grouped by the subsystem or pathway that their identifiers have in BiGG, VMH, KEGG or MetaCyc, so a group may be only a fragment of its pathway.

reaction | equation | compartment | EC | gene rule | PMID
RE0383 | L-gulonate + NADP+ <=> D-glucuronate + H+ + NADPH | cytosol | 1.1.1.2 | G_424599 [AKR1A1] | -
L-gulonate 3-dehydrogenase | L-gulonate + NAD+ <=> 3-dehydro-L-gulonate + H+ + NADH | cytosol | 1.1.1.45 | G_418953 [CRYL1] | -
arabinose reductase | L-arabinose + H+ + NADPH => L-arabinitol + NADP+ | cytosol | 1.1.1.21 | G_395338 [AKR1B10] or G_418170 [LOC418170] or G_418169 [AKR1B1] | -
xylulose reductase | H+ + NADPH + L-xylulose <=> NADP+ + xylitol | cytosol | 1.1.1.10 | G_374066 [DCXR] | -
Xylitol dehydrogenase D xyulose forming | NAD+ + xylitol <=> H+ + NADH + D-xylulose | cytosol | - | - | -

Genes: G_424599, G_418953, G_395338, G_418170, G_418169, G_374066

Subsystem: Pentose and glucuronate interconversions